Pathway: Sulfur cycle - Erythrobacter litoralis HTCC2594
KEGG pathway eli01320
Organism: Erythrobacter litoralis HTCC2594 (Prokaryotes > Bacteria > Alphaproteobacteria > Erythrobacter)
Projected from a reference pathway through KEGG orthologs, so not all of it need apply to this organism.
Class: Pathway map

Sulfur is one of the six most common chemical elements CHNOPS that constitute living organisms. This map shows a biogeochemical cycle of sulfur compounds and how different microorganisms are responsible for chemical transformations under different environments including atmospheric, hydrospheric and lithospheric environments. Details of chemical reactions and responsible enzymes are shown in map00920 for Sulfur metabolism. Here chemical transformations are represented by KEGG modules, including sulfur reduction from elemental sulfur to hydrogen sulfide by sulfur-reducing bacteria and archaea, sulfide oxidation from hydrogen sulfide to elemental sulfur by sulfur-oxidizing phototrophs, sulfur oxidataion from thiosulfate to sulfate by sulfur-oxidizing chemotrophs, dissimilatory sulfate reduction by sulfate-reducing bacteria and archaea, and assimilatory sulfate reduction by both prokaryotes and eukaryotes excluding animals.

Assimilatory sulfate reduction, sulfate => H2S (module M00176, partly present):
(1) Sulfate => Adenylyl sulfate. ATP + Sulfate <=> Diphosphate + Adenylyl sulfate (R00529, EC 2.7.7.4). Catalysed by bifunctional enzyme CysN/CysC: ELI_13670; sulfate adenylyltransferase subunit 2: ELI_13675.
(2) Adenylyl sulfate => 3'-Phosphoadenylyl sulfate. ATP + Adenylyl sulfate <=> ADP + 3'-Phosphoadenylyl sulfate (R00509, EC 2.7.1.25). Catalysed by bifunctional enzyme CysN/CysC: ELI_13670.
(3) 3'-Phosphoadenylyl sulfate => Sulfite. Thioredoxin + 3'-Phosphoadenylyl sulfate <=> Thioredoxin disulfide + Sulfite + Adenosine 3',5'-bisphosphate (R02021, EC 1.8.4.8). Catalysed by phosphoadenosine phosphosulfate reductase: ELI_01870.
(4) Sulfite => Hydrogen sulfide. Hydrogen sulfide + 3 NADP+ + 3 H2O <=> Sulfite + 3 NADPH + 3 H+ (R00858, EC 1.8.1.2). Catalysed by sulfite reductase (NADPH) hemoprotein beta-component: ELI_01880.

Further reactions:
* Hydrogen sulfide => L-Cysteine. O-Acetyl-L-serine + Hydrogen sulfide <=> L-Cysteine + Acetate (R00897, EC 2.5.1.47). Catalysed by cysteine synthase: ELI_01730, ELI_05900.

Modules complete in this genome:
* Cysteine biosynthesis, serine => cysteine (M00021)
